Ubiquinone and other terpenoid-quinone biosynthesis in Streptococcus sanguinis SK49
Subsystem of AGORA2 Streptococcus sanguinis SK49, a genome-scale metabolic model of Streptococcus sanguinis SK49, version 2.01. It holds 16 reactions and 2 genes.

- chorismate => 4-hydroxybenzoate + Pyruvate in the cytosol. Chorismate pyruvate lyase (EC 4.1.3.40), no gene assigned.
- 4-hydroxybenzoate + all-trans-Octaprenyl diphosphate => 3-Octaprenyl-4-hydroxybenzoate + Diphosphate in the cytosol. Hydroxybenzoate octaprenyltransferase (EC 2.5.1.39), no gene assigned.
- 3-Octaprenyl-4-hydroxybenzoate + proton => 2-Octaprenylphenol + Carbon dioxide in the cytosol. Octaprenyl-hydroxybenzoate decarboxylase (EC 4.1.1.-), no gene assigned.
- 2-Octaprenylphenol + 2 ATP + 3 Water + Nicotinamide adenine dinucleotide => 2-Octaprenyl-6-hydroxyphenol + 2 ADP + 3 proton + Nicotinamide adenine dinucleotide - reduced + 2 hydrogenphosphate in the cytosol. 2-Octaprenylphenol hydroxylase (anaerobic), no gene assigned.
- 2-Octaprenyl-6-hydroxyphenol + S-Adenosyl-L-methionine => 2-Octaprenyl-6-methoxyphenol + S-Adenosyl-L-homocysteine + proton in the cytosol. 2-octaprenyl-6-hydroxyphenol methylase (EC 2.1.1.222, 2.1.1.64), no gene assigned.
- 2-Octaprenyl-6-methoxyphenol + 2 ATP + 3 Water + Nicotinamide adenine dinucleotide => 2-Octaprenyl-6-methoxy-1,4-benzoquinol + 2 ADP + 3 proton + Nicotinamide adenine dinucleotide - reduced + 2 hydrogenphosphate in the cytosol. 2-octaprenyl-6-methoxyphenol hydroxylase (anaerobic) (EC 1.14.13.-), no gene assigned.
- 2-Octaprenyl-6-methoxy-1,4-benzoquinol + S-Adenosyl-L-methionine => 2-Octaprenyl-3-methyl-6-methoxy- 1,4-benzoquinol + S-Adenosyl-L-homocysteine + proton in the cytosol. 2-Octaprenyl-6-methoxy-benzoquinol methylase (EC 2.1.1.201), no gene assigned.
- 2-Octaprenyl-3-methyl-6-methoxy- 1,4-benzoquinol + 2 ATP + 3 Water + Nicotinamide adenine dinucleotide => 2-Octaprenyl-3-methyl-5-hydroxy-6-methoxy-1,4-benzoquinol + 2 ADP + 3 proton + Nicotinamide adenine dinucleotide - reduced + 2 hydrogenphosphate in the cytosol. 2-Octaprenyl-3-methyl-6-methoxy-1,4-benzoquinol hydroxylase (anaerobic) (EC 1.14.13.-), no gene assigned.
- 2-Octaprenyl-3-methyl-5-hydroxy-6-methoxy-1,4-benzoquinol + S-Adenosyl-L-methionine => S-Adenosyl-L-homocysteine + proton + Ubiquinol-8 in the cytosol. 3-Dimethylubiquinonol 3-methyltransferase (EC 2.1.1.64), no gene assigned.
- 2-Demethylmenaquinone 8 + S-Adenosyl-L-methionine <=> S-Adenosyl-L-homocysteine + proton + Menaquinone 8 in the cytosol. S-adenosylmethione:2-demthylmenaquinone methyltransferase (menaquinone 8), encoded by 888808.3.277.peg.
- 2-Oxoglutarate + proton + Isochorismate <=> 2-Succinyl-6-hydroxy-2,4-cyclohexadiene-1-carboxylate + Carbon dioxide + Pyruvate in the cytosol. 2 succinyl 6 hydroxy 2 4 cyclohexadiene 1 carboxylate synthase (EC 4.2.99.20, 2.2.1.9), no gene assigned.
- 2-Succinyl-6-hydroxy-2,4-cyclohexadiene-1-carboxylate => Water + o-Succinylbenzoate in the cytosol. O-succinylbenzoate-CoA synthase (EC 4.2.1.-), no gene assigned.
- ATP + Coenzyme A + o-Succinylbenzoate => AMP + Diphosphate + O-Succinylbenzoyl-CoA in the cytosol. o-succinylbenzoate-CoA ligase (EC 6.2.1.26), encoded by WP_032907476.1.
- O-Succinylbenzoyl-CoA => Coenzyme A + 1,4-Dihydroxy-2-naphthoate in the cytosol. naphthoate synthase (EC 4.1.3.36), no gene assigned.
- 1,4-Dihydroxy-2-naphthoate + all-trans-Octaprenyl diphosphate => 2-Demethylmenaquinone 8 + Carbon dioxide + proton + Diphosphate in the cytosol. 1,4-dihydroxy-2-naphthoate octaprenyltransferase, no gene assigned.
- chorismate <=> Isochorismate in the cytosol. isochorismate synthase (EC 5.4.99.6), no gene assigned.